Cardiolipin Biosynthesis CL(18:4(6Z,9Z,12Z,15Z)/18:2(9Z,12Z)/22:5(7Z,10Z,13Z,16Z,19Z)/22:5(4Z,7Z,10Z,13Z,16Z)) (SMP0660589)

Organism: Rattus norvegicus
Category: Metabolite Pathway / Metabolic

Description:
Cardiolipin (CL) is an important component of the inner mitochondrial membrane where it constitutes about 20% of the total lipid composition. It is essential for the optimal function of numerous enzymes that are involved in mitochondrial energy metabolism (Wikipedia). Cardiolipin biosynthesis occurs mainly in the mitochondria, but there also exists an alternative synthesis route for CDP-diacylglycerol that takes place in the endoplasmic reticulum. This second route may supplement this pathway. All membrane-localized enzymes are coloured dark green in the image. First, dihydroxyacetone phosphate (or glycerone phosphate) from glycolysis is used by the cytosolic enzyme glycerol-3-phosphate dehydrogenase [NAD(+)] to synthesize sn-glycerol 3-phosphate. Second, the mitochondrial outer membrane enzyme glycerol-3-phosphate acyltransferase esterifies an acyl-group to the sn-1 position of sn-glycerol 3-phosphate to form 1-acyl-sn-glycerol 3-phosphate (lysophosphatidic acid or LPA). Third, the enzyme 1-acyl-sn-glycerol-3-phosphate acyltransferase converts LPA into phosphatidic acid (PA or 1,2-diacyl-sn-glycerol 3-phosphate) by esterifying an acyl-group to the sn-2 position of the glycerol backbone. PA is then transferred to the inner mitochondrial membrane to continue cardiolipin synthesis. Fourth, magnesium-dependent phosphatidate cytidylyltransferase catalyzes the conversion of PA into CDP-diacylglycerol. Fifth, CDP-diacylglycerol--glycerol-3-phosphate 3-phosphatidyltransferase synthesizes phosphatidylglycerophosphate (PGP). Sixth, phosphatidylglycerophosphatase and protein-tyrosine phosphatase dephosphorylates PGP to form phosphatidylglycerol (PG). Last, cardiolipin synthase catalyzes the synthesis of cardiolipin by transferring a phosphatidyl group from a second CDP-diacylglycerol to PG. It requires a divalent metal cation cofactor.

References:
PMID 15057822, PMID 22673903, PMID 15489334, PMID 15632090